One subsystem of Photorhabdus luminescens subsp. laumondii TTO1 (ModelSEED/ProjectNotebooks), a genome-scale metabolic model of Photorhabdus laumondii subsp. laumondii TTO1: 6 reactions and 7 genes.
The model file names no subsystems; reactions are grouped by the subsystem or pathway that their identifiers have in BiGG, VMH, KEGG or MetaCyc, so a group may be only a fragment of its pathway.

1. dTTP:alpha-D-glucose-1-phosphate thymidylyltransferase, EC 2.7.7.24
   Glucose-1-phosphate + TTP ⇌ dTDPglucose + PPi  (cytosol)
   Genes: peg_4442 or peg_4592

2. dTDPglucose 4,6-hydro-lyase, EC 4.2.1.46
   dTDPglucose → H2O + dTDP-4-oxo-6-deoxy-D-glucose  (cytosol)
   Genes: peg_4443

3. dTDP-4-dehydro-6-deoxy-D-glucose 3,5-epimerase, EC 5.1.3.13
   dTDP-4-oxo-6-deoxy-D-glucose ⇌ dTDP-4-oxo-L-rhamnose  (cytosol)
   Genes: INITIAL

4. dTDP-6-deoxy-L-mannose:NADP+ 4-oxidoreductase, EC 1.1.1.133
   dTDP-rhamnose + NADP ⇌ dTDP-4-oxo-L-rhamnose + H+ + NADPH  (cytosol)
   Genes: INITIAL

5. ATP:D-glucose 6-phosphotransferase, EC 2.7.1.1, 2.7.1.2
   ATP + D-Glucose ⇌ ADP + D-glucose-6-phosphate  (cytosol)
   Genes: peg_1327

6. 1D-myo-Inositol 3-phosphate phosphahydrolase, EC 3.1.3.25
   H2O + Inositol 3-phosphate → H+ + L-Inositol + Phosphate  (cytosol)
   Genes: peg_894 or peg_3134

Subsystem: Streptomycin biosynthesis